37326.9 (emmamglass/ProbioticsAndWomensHealth): One carbon pool by folate
Organism: Nocardia brasiliensis
16 reactions and 20 genes.
The model file names no subsystems; reactions are grouped by the subsystem or pathway that their identifiers have in BiGG, VMH, KEGG or MetaCyc, so a group may be only a fragment of its pathway.
Gene identifiers with a prefix, such as pbk:Back11_04660, appear to be sequence matches in KEGG and can belong to other species.

- 10-Formyltetrahydrofolate + H+ <-> H2O + 5-10-Methenyltetrahydrofolate in the cytosol. Methenyltetrahydrofolate Cyclohydrolase (EC 3.5.4.9), encoded by pbk:Back11_04660 or nbr:O3I_027150.
- NADPH + 5-10-Methenyltetrahydrofolate <-> 5-10-Methylenetetrahydrofolate + NADP in the cytosol. Methylenetetrahydrofolate Dehydrogenase (Nadp+) (EC 1.5.1.5), encoded by pbk:Back11_04660 or nbr:O3I_027150.
- NADH + H+ + 5-10-Methylenetetrahydrofolate <-> 5-Methyltetrahydrofolate + NAD in the cytosol. 5-Methyltetrahydrofolate:Nad+ Oxidoreductase (EC 1.5.1.20), encoded by nbr:O3I_021885 or nbr:O3I_011565 or bbar:RHAL1_02630.
- NADPH + H+ + 5-10-Methylenetetrahydrofolate <-> NADP + 5-Methyltetrahydrofolate in the cytosol. 5,10-methylenetetrahydrofolate reductase (FADH)-(NADP) (EC 1.5.1.20), encoded by nbr:O3I_021885 or nbr:O3I_011565 or bbar:RHAL1_02630.
- 5-Formiminotetrahydrofolate + 2 H+ <-> NH3 + 5-10-Methenyltetrahydrofolate in the cytosol. 5-Formiminotetrahydrofolate ammonia-lyase (cyclizing) (EC 4.3.1.4), encoded by psub:Pelsub_P2340.
- 2 H+ + Tetrahydrofolate + N-Formyl-GAR <-> H2O + 5-10-Methenyltetrahydrofolate + GAR in the cytosol. N2-Formyl-N1-(5-phospho-D-ribosyl)glycinamide formyltransferase (EC 2.1.2.2), encoded by nbr:O3I_037640.
- L-Methionyl-tRNA + 10-Formyltetrahydrofolate <-> N-Formylmethionyl-tRNA + H+ + Tetrahydrofolate in the cytosol. 10-Formyltetrahydrofolate:L-methionyl-tRNA N-formyltransferase (EC 2.1.2.9), encoded by tmr:Tmar_0918 or nbr:O3I_028150 or nbr:O3I_004305 or thep:DYI95_004580.
- Folate + 2 NADPH + 2 H+ <-> 2 NADP + Tetrahydrofolate in the cytosol. 5,6,7,8-Tetrahydrofolate:Nadp+ Oxidoreductase (EC 1.5.1.3), encoded by nbr:O3I_037805 or serw:FY030_10600 or orn:DV701_17960 or pmo:Pmob_0026.
- NADP + Tetrahydrofolate <-> NADPH + H+ + Dihydrofolate in the cytosol. 5,6,7,8-tetrahydrofolate:NADP+ oxidoreductase (EC 1.5.1.3), encoded by nbr:O3I_037805 or serw:FY030_10600 or orn:DV701_17960 or pmo:Pmob_0026.
- Dihydrofolate + NAD <-> NADH + H+ + Folate in the cytosol. Dihydrofolate:NAD+ oxidoreductase (EC 1.5.1.3), encoded by nbr:O3I_037805 or serw:FY030_10600 or orn:DV701_17960 or pmo:Pmob_0026.
- 2 NAD + Tetrahydrofolate <-> 2 NADH + 2 H+ + Folate in the cytosol. 5,6,7,8-Tetrahydrofolate:NAD+ oxidoreductase (EC 1.5.1.3), encoded by nbr:O3I_037805 or serw:FY030_10600 or orn:DV701_17960 or pmo:Pmob_0026.
- NADP + Dihydrofolate <-> NADPH + H+ + Folate in the cytosol. Dihydrofolate:NADP+ oxidoreductase (EC 1.5.1.3), encoded by nbr:O3I_037805 or serw:FY030_10600 or orn:DV701_17960 or pmo:Pmob_0026.
- NADH + H+ + Dihydrofolate <-> NAD + Tetrahydrofolate in the cytosol. 5,6,7,8-Tetrahydrofolate:NAD+ oxidoreductase (EC 1.5.1.3), encoded by nbr:O3I_037805 or serw:FY030_10600 or orn:DV701_17960 or pmo:Pmob_0026.
- 5-Formyltetrahydrofolate + H+ -> H2O + 5-10-Methenyltetrahydrofolate in the cytosol. RXN-6321 (EC 2.1.2.10), encoded by nbr:O3I_011335 or ssan:NX02_15605 or naj:B1756_10535.
- ATP + 5-Formyltetrahydrofolate -> ADP + Phosphate + 5-10-Methenyltetrahydrofolate in the cytosol. 5-Formyltetrahydrofolate Cyclo-Ligase (EC 6.3.3.2), encoded by thef:E1B22_06155 or nbr:O3I_037465.
- L-Glutamate + 5-Formyltetrahydrofolate -> H+ + Tetrahydrofolate + N-Formyl-L-glutamate in the cytosol. 5-Formyltetrahydrofolate:L-glutamate N-formiminotransferase (EC 2.1.2.5), encoded by psub:Pelsub_P2340.

Genes: pbk:Back11_04660, nbr:O3I_027150, nbr:O3I_021885, nbr:O3I_011565, bbar:RHAL1_02630, tmr:Tmar_0918, nbr:O3I_028150, nbr:O3I_004305, thep:DYI95_004580, nbr:O3I_011335, ssan:NX02_15605, naj:B1756_10535, nbr:O3I_037805, serw:FY030_10600, orn:DV701_17960, pmo:Pmob_0026, thef:E1B22_06155, nbr:O3I_037465, psub:Pelsub_P2340, nbr:O3I_037640